# Cardiolipin Biosynthesis CL(14:0/15:0/16:1(11Z)/27:0) (SMP0007891, PW008749)

Organism: Saccharomyces cerevisiae
Category: Metabolic

## Description
The biosynthesis of cardiolipin (CL) begins in the endoplasmic reticulum. Glycerone phosphate interacts with an NADPH resulting in the release of NADP and glycerol 3-phosphate. Glycerol 3-phosphate reacts with glycerol-3-phosphate O-acyltransferase resulting in the release of 1-acyl-sn-glycerol 3-phosphate (lysophosphatidic acid or LysoPA). The resulting compound reacts with an acyl-CoA via lysophosphatidate acyltransferase, resulting in the release of a phosphatidic acid (PA or 1,2-diacyl-sn-glycerol 3-phosphate). Phosphatidic acid is transported to the mitochondrial outer membrane. Once in, it gets transported into the mitochondrial inner membrane. The phosphatidic acid reacts with cytidine triphosphate through a phosphatidate cytidyltransferase resulting in the release of a CDP-diacylglycerol (CDP-DG). The resulting compound reacts with a glycerol 3-phosphate through a CDP-diacylglycerol-glycerol-3-phosphate 3-phosphatidyltransferase resulting in the release of cytidine monophosphate and phosphatidylglycerophosphate (PGP). PGP reacts with phosphatidylglycerophosphatase GEP4 resulting in the release of phosphatidylglycerol (PG). PG reacts with a CDP-DG through a cardiolipin synthase resulting in the release of CL and cytidine monophosphate. Cardiolipin remodelling begins with the removal of an acyl chain to form 1-monolysocardiolipin (1-MLCL) via the lipase Cld1p. This is followed by the enzyme Taz1p transferring an acyl chain from a phospholipid (e.g. phosphatidylcholine) to reform cardiolipin.

## Steps
1. Hydrogen Ion + Glycerone phosphate + NADPH => NADP + Glycerol 3-phosphate
2. (2E)-Hexadecenoyl-CoA + Glycerol 3-phosphate => Coenzyme A + 1-palmitoylglycerol 3-phosphate; catalyst: Glycerol-3-phosphate O-acyltransferase (GPT2, SCT1)
3. Palmityl-CoA + 1-palmitoylglycerol 3-phosphate => Coenzyme A + PA(14:0/15:0); catalyst: oleoyl-CoA: lysophosphatidate acyltransferase (LOA1, ALE1, TGL4, SLC1, TGL5)
4. Transport: PA(14:0/15:0) [Mitochondrial Outer Membrane] => PA(14:0/15:0) [Inner Membrane]; transporter: Ups1/Mdm35p heterodimer (UPS1, MDM35)
5. Transport: PA(14:0/15:0) [Endoplasmic Reticulum] => PA(14:0/15:0) [Mitochondrial Outer Membrane]; transporter: ERMES COMPLEX (MMM1, MDM12, MDM10, MDM34)
6. Cytidine triphosphate + PA(14:0/15:0) + Hydrogen Ion => CDP-DG(14:0/15:0) + Pyrophosphate; catalyst: Phosphatidate cytidylyltransferase (CDS1, TAM41); EC 2.7.7.41
7. CDP-DG(14:0/15:0) + Glycerol 3-phosphate => Cytidine monophosphate + Hydrogen Ion + PGP(14:0/15:0); catalyst: CDP-diacylglycerol--glycerol-3-phosphate 3-phosphatidyltransferase (PGS1); EC 2.7.8.5
8. Water + PGP(14:0/15:0) => PG(14:0/15:0) + Phosphate; catalyst: Phosphatidylglycerophosphatase GEP4, mitochondrial (GEP4); EC 3.1.3.27
9. PG(14:0/15:0) + CDP-DG(16:1(11Z)/27:0) => Cytidine monophosphate + CL(14:0/15:0/16:1(11Z)/27:0) + Hydrogen Ion; catalyst: Cardiolipin synthase (CMP-forming) (CRD1); EC 2.7.8.41
10. CL(14:0/15:0/16:1(11Z)/27:0) => CL(14:0/15:0/16:1(11Z)/27:0) (the change is not specified)
11. CL(14:0/15:0/16:1(11Z)/27:0) => 1-MLCL(0:0/16:0/16:0/16:0); catalyst: lipase Cldp1 (CENPK1137D_3078)
12. 1-MLCL(0:0/16:0/16:0/16:0) => 2-MLCL(16:0/16:0/16:0/0:0)
13. 2-MLCL(16:0/16:0/16:0/0:0) => 2-MLCL(16:0/16:0/16:0/0:0) (the change is not specified)
14. 2-MLCL(16:0/16:0/16:0/0:0) => CL(14:0/15:0/16:1(11Z)/27:0); catalyst: transacylase Taz1p (CENPK1137D_1833)

## Proteins
Glycerol-3-phosphate O-acyltransferase 2 (GPT2, P36148); Glycerol-3-phosphate O-acyltransferase 1 (SCT1, P32784); acyl-CoA:lyso-phospholipid acyltransferase (ALE1, Q08548); Probable 1-acyl-sn-glycerol-3-phosphate acyltransferase (SLC1, P33333); Lipase 4 (TGL4, P36165); Lysophosphatidic acid:oleoyl-CoA acyltransferase 1 (LOA1, Q06508); Lipase 5 (TGL5, Q12043); CDP-diacylglycerol--glycerol-3-phosphate 3-phosphatidyltransferase (PGS1, P25578); Phosphatidate cytidylyltransferase, mitochondrial (TAM41, P53230); Phosphatidylglycerophosphatase GEP4, mitochondrial (GEP4, P38812); Protein UPS1, mitochondrial (UPS1, Q05776); Mitochondrial distribution and morphology protein 34 (MDM34, P53083); Phosphatidate cytidylyltransferase (CDS1, P38221); Mitochondrial distribution and morphology protein 35 (MDM35, O60200); Maintenance of mitochondrial morphology protein 1 (MMM1, P41800); Mitochondrial distribution and morphology protein 10 (MDM10, P18409); Mitochondrial distribution and morphology protein 12 (MDM12, Q92328); Cardiolipin synthase (CMP-forming) (CRD1, Q07560); lipase Cldp1 (CENPK1137D_3078, N1P9W4); transacylase Taz1p (CENPK1137D_1833, N1NWI7)

## Metabolites
(2E)-Hexadecenoyl-CoA; 1-MLCL(0:0/16:0/16:0/16:0); 1-palmitoylglycerol 3-phosphate; 2-MLCL(16:0/16:0/16:0/0:0); CDP-DG(14:0/15:0); CDP-DG(16:1(11Z)/27:0); CL(14:0/15:0/16:1(11Z)/27:0); Coenzyme A; Cytidine monophosphate; Cytidine triphosphate; Glycerol 3-phosphate; Glycerone phosphate; Hydrogen Ion; NADP; NADPH; PA(14:0/15:0); PG(14:0/15:0); PGP(14:0/15:0); Palmityl-CoA; Phosphate; Pyrophosphate; Water